iUsti_purged (iAMB-RWTH-Aachen/Ustilago_maydis-GEM): Cell Envelope Biosynthesis
Organism: an organism or community that the file does not name
34 reactions.
The model file names no subsystems; reactions are grouped by the subsystem or pathway that their identifiers have in BiGG, VMH, KEGG or MetaCyc, so a group may be only a fragment of its pathway.

reaction | equation | compartment | EC | gene rule | PMID
RXN-9634 | a (R)-3-hydroxystearoyl-[acp] ⇌ H2O + a trans-octadec-2-enoyl-[acp] | cytoplasm | 2.3.1.-, 4.2.1.-, 4.2.1.61 | - | -
RXN3O-5293 | NADP+ + a stearoyl-[acp] ⇌ H+ + NADPH + a trans-octadec-2-enoyl-[acp] | cytoplasm | 1.3.1.10 | - | -
4.2.1.59-RXN | a (R)-3-hydroxyoctanoyl-[acp] → H2O + a trans oct-2-enoyl-[acp] | cytoplasm | 2.3.1.-, 2.3.1.85, 2.3.1.86 | - | -
RXN-9526 | H+ + NADPH + a trans oct-2-enoyl-[acp] → NADP+ + an octanoyl-[acp] | cytoplasm | 2.3.1.86 | - | -
RXN-9651 | H+ + a malonyl-[acp] + an octanoyl-[acp] → a 3-oxo-decanoyl-[acp] + a holo-[acyl-carrier protein] + CO2 | cytoplasm | 2.3.1.86 | - | -
RXN-9528 | a 3-oxo-decanoyl-[acp] + H+ + NADPH → an (R)-3-hydroxydecanoyl-[acp] + NADP+ | cytoplasm | 1.1.1.100, 2.3.1.-, 2.3.1.85 | - | -
RXN-9655 | an (R)-3-hydroxydecanoyl-[acp] → H2O + a trans-delta2-decenoyl-[acp] | cytoplasm | 2.3.1.-, 2.3.1.85, 2.3.1.86 | - | -
RXN-9530 | H+ + NADPH + a trans-delta2-decenoyl-[acp] → a decanoyl-[acp] + NADP+ | cytoplasm | 2.3.1.86 | - | -
RXN-9652 | a decanoyl-[acp] + H+ + a malonyl-[acp] → a 3-oxo-dodecanoyl-[acp] + a holo-[acyl-carrier protein] + CO2 | cytoplasm | 2.3.1.86 | - | -
RXN-9532 | a 3-oxo-dodecanoyl-[acp] + H+ + NADPH → a (R)-3-hydroxydodecanoyl-[acp] + NADP+ | cytoplasm | 1.1.1.100, 2.3.1.-, 2.3.1.85 | - | -
RXN-9533 | a (R)-3-hydroxydodecanoyl-[acp] → H2O + a trans dodec-2-enoyl-[acp] | cytoplasm | 2.3.1.-, 2.3.1.85, 2.3.1.86 | - | -
RXN-9534 | H+ + NADPH + a trans dodec-2-enoyl-[acp] → a dodecanoyl-[acp] + NADP+ | cytoplasm | 2.3.1.86 | - | -
RXN-9535 | a dodecanoyl-[acp] + H+ + a malonyl-[acp] ⇌ a 3-oxo-myristoyl-[acp] + a holo-[acyl-carrier protein] + CO2 | cytoplasm | 2.3.1.86 | - | -
RXN-9536 | a 3-oxo-myristoyl-[acp] + H+ + NADPH → an (3R)-3-hydroxymyristoyl-[acp] + NADP+ | cytoplasm | 1.1.1.100, 2.3.1.-, 2.3.1.85 | - | -
RXN-9537 | an (3R)-3-hydroxymyristoyl-[acp] → H2O + a trans tetradec-2-enoyl-[acp] | cytoplasm | 2.3.1.-, 2.3.1.85, 2.3.1.86 | - | -
RXN-9538 | H+ + NADPH + a trans tetradec-2-enoyl-[acp] → a myristoyl-[acp] + NADP+ | cytoplasm | 2.3.1.86 | - | -
RXN-9654 | H+ + a malonyl-[acp] + a myristoyl-[acp] → a 3-oxo-palmitoyl-[acp] + a holo-[acyl-carrier protein] + CO2 | cytoplasm | 2.3.1.86 | - | -
RXN-9540 | a 3-oxo-palmitoyl-[acp] + H+ + NADPH → an (R)-3-hydroxypalmitoyl-[acp] + NADP+ | cytoplasm | 1.1.1.100, 2.3.1.-, 2.3.1.85 | - | -
4.2.1.61-RXN | an (R)-3-hydroxypalmitoyl-[acp] → H2O + a trans hexadecenoyl-[acp] | cytoplasm | 2.3.1.-, 2.3.1.85, 2.3.1.86 | - | -
RXN-9542 | H+ + NADPH + a trans hexadecenoyl-[acp] → NADP+ + a palmitoyl-[acp] | cytoplasm | 1.3.1.10 | - | -
RXN3O-1803 | CoA + H+ + 2 a malonyl-[acp] + a palmitoyl-[acp] → a 3-oxo-stearoyl-[acp] + 2 a holo-[acyl-carrier protein] + CO2 + malonyl-CoA | cytoplasm | 2.3.1.41 | - | -
RXN-9633 | a (R)-3-hydroxystearoyl-[acp] + NADP+ ⇌ a 3-oxo-stearoyl-[acp] + H+ + NADPH | cytoplasm | 1.1.1.100 | - | -
RXN-9514 | an acetoacetyl-[acp] + H+ + NADPH → a (R)-3-hydroxybutanoyl-[acp] + NADP+ | cytoplasm | 1.1.1.100 | - | -
4.2.1.58-RXN | a (R)-3-hydroxybutanoyl-[acp] → a crotonyl-[acp] + H2O | cytoplasm | 4.2.1.58 | - | -
RXN-9515 | a crotonyl-[acp] + H+ + NADPH → a butyryl-[acp] + NADP+ | cytoplasm | 2.3.1.86 | - | -
RXN-9516 | a butyryl-[acp] + H+ + a malonyl-[acp] → a 3-oxo-hexanoyl-[acp] + a holo-[acyl-carrier protein] + CO2 | cytoplasm | 2.3.1.86 | - | -
RXN-9518 | a 3-oxo-hexanoyl-[acp] + H+ + NADPH → an (R)-3-hydroxyhexanoyl-[acp] + NADP+ | cytoplasm | 1.1.1.100, 2.3.1.-, 2.3.1.85 | - | -
RXN-9520 | an (R)-3-hydroxyhexanoyl-[acp] → H2O + a trans hex-2-enoyl-[acp] | cytoplasm | 2.3.1.-, 2.3.1.85, 2.3.1.86 | - | -
RXN-9521 | H+ + NADPH + a trans hex-2-enoyl-[acp] → a hexanoyl-[acyl-carrier-protein] + NADP+ | cytoplasm | 2.3.1.86 | - | -
RXN-9650 | H+ + a hexanoyl-[acyl-carrier-protein] + a malonyl-[acp] → a 3-oxo-octanoyl-[acp] + a holo-[acyl-carrier protein] + CO2 | cytoplasm | 2.3.1.86 | - | -
GLUC1PURIDYLTRANS-RXN | alpha-D-glucose 1-phosphate + H+ + UTP ⇌ diphosphate + UDP-alpha-D-glucose | cytoplasm | 2.7.7.64, 2.7.7.9 | - | -
UGD-RXN | H2O + 2 NAD+ + UDP-alpha-D-glucose → 3 H+ + 2 NADH + UDP-alpha-D-glucuronate | cytoplasm | 1.1.1.22 | - | -
MANNPGUANYLTRANGDP-RXN | GDP + H+ + alpha-D-mannose 1-phosphate ⇌ GDP-alpha-D-mannose + phosphate | cytoplasm | 2.7.7.22 | - | -
NAG1P-URIDYLTRANS-RXN | N-acetyl-alpha-D-glucosamine 1-phosphate + H+ + UTP → diphosphate + UDP-N-acetyl-alpha-D-glucosamine | cytoplasm | 2.7.7.23 | - | -